One subsystem of KBase model GCF_000325665.1, a genome-scale metabolic model of Brachyspira pilosicoli P43/6/78: 10 reactions.
The model file names no subsystems; reactions are grouped by the subsystem or pathway that their identifiers have in BiGG, VMH, KEGG or MetaCyc, so a group may be only a fragment of its pathway.

- ATP + heptosyl-heptosyl-kdo2-lipidA => ADP + 4 H+ + phospho-heptosyl-heptosyl-kdo2-lipidA in the cytosol. LPS heptose kinase I (LPS core synthesis), no gene assigned.
- ADP-L-glycero-D-manno-heptose + phospho-heptosyl-heptosyl-kdo2-lipidA => ADP + heptosyl-phospho-heptosyl-heptosyl-kdo2-lipidA in the cytosol. heptosyltransferase III (LPS core synthesis), no gene assigned.
- ATP + heptosyl-phospho-heptosyl-heptosyl-kdo2-lipidA => ADP + H+ + phospho-heptosyl-phospho-heptosyl-heptosyl-kdo2-lipidA in the cytosol. LPS heptose kinase II (LPS core synthesis), no gene assigned.
- CMP-KDO + phospho-heptosyl-phospho-heptosyl-heptosyl-kdo2-lipidA => CMP + H+ + kdo-phospho-heptosyl-phospho-heptosyl-heptosyl-kdo2-lipidA in the cytosol. 3-deoxy-D-manno-octulosonic acid transferase III (LPS core biosynthesis), no gene assigned.
- 4 H+ + dTDP-rhamnose + kdo-phospho-heptosyl-phospho-heptosyl-heptosyl-kdo2-lipidA => dTDP + inner core oligosaccharide lipid A in the cytosol. rhamnosyltransferase I (LPS core biosynthesis), no gene assigned.
- UDP-glucose + inner core oligosaccharide lipid A => UDP + 4 H+ + glucosyl-inner core oligosaccharide lipid A in the cytosol. glucosyltransferase I (LPS core synthesis), no gene assigned.
- UDP-glucose + glucosyl-inner core oligosaccharide lipid A => UDP + galactosyl-glucosyl-inner core oligosaccharide lipid A in the cytosol. galactosyltransferase I (LPS core synthesis), no gene assigned.
- UDP-glucose + galactosyl-glucosyl-inner core oligosaccharide lipid A => UDP + glucosyl-galactosyl-glucosyl-inner core oligosaccharide lipid A in the cytosol. glucosyltransferase II (LPS core synthesis), no gene assigned.
- UDP-glucose + glucosyl-galactosyl-glucosyl-inner core oligosaccharide lipid A => UDP + glucosyl-glucosyl-galactosyl-glucosyl-inner core oligosaccharide lipid A in the cytosol. glucosyltransferase III (LPS core synthesis), no gene assigned.
- ADP-L-glycero-D-manno-heptose + glucosyl-glucosyl-galactosyl-glucosyl-inner core oligosaccharide lipid A => ADP + core oligosaccharide lipid A in the cytosol. heptosyltransferase IV (LPS core synthesis), no gene assigned.

Subsystem: Lipopolysaccharide Biosynthesis / Recycling